N-Glycan biosynthesis in an organism or community that the file does not name
Subsystem of KEGGModel (opencobra/cobratoolbox), a genome-scale metabolic model of an organism or community that the file does not name. It holds 36 reactions.
The model file names no subsystems; reactions are grouped by the subsystem or pathway that their identifiers have in BiGG, VMH, KEGG or MetaCyc, so a group may be only a fragment of its pathway.

1. Dolichyl-phosphate phosphohydrolase
   H2O + Dolichyl phosphate <-> Phosphate + Dolichol  (cytosol)

2. CTP:dolichol O-phosphotransferase
   CTP C9H12N3O14P3 + Dolichol <-> CDP C9H12N3O11P2 + Dolichyl phosphate  (cytosol)

3. Dolichyl-diphosphate phosphohydrolase
   H2O + Dolichol diphosphate, human liver homolog <-> Phosphate + Dolichyl phosphate  (cytosol)

4. UDPglucose:dolichyl-phosphate beta-D-glucosyltransferase
   udpg + Dolichyl phosphate <-> UDP C9H11N2O12P2 + Dolichyl beta-D-glucosyl phosphate, human liver homolog  (cytosol)

5. Dolichyl-beta-D-glucosyl-phosphate dolichylphosphohydrolase
   H2O + Dolichyl beta-D-glucosyl phosphate, human liver homolog <-> D-Glucose + Dolichyl phosphate  (cytosol)

6. R05979
   H2O + (Glc)3(GlcNAc)2(Man)9(Asn)1 <-> D-Glucose + (Glc)2(GlcNAc)2(Man)9(Asn)1  (cytosol)

7. R05980
   H2O + (Glc)2(GlcNAc)2(Man)9(Asn)1 <-> D-Glucose + (Glc)1(GlcNAc)2(Man)9(Asn)1  (cytosol)

8. R05981
   H2O + (Glc)1(GlcNAc)2(Man)9(Asn)1 <-> D-Glucose + (GlcNAc)2(Man)9(Asn)1  (cytosol)

9. R05982_c
   4 H2O + (GlcNAc)2(Man)9(Asn)1 <-> 4 man + (GlcNAc)2(Man)5(Asn)1  (cytosol)

10. R05983_c
   UDP-N-acetylglucosamine + (GlcNAc)2(Man)5(Asn)1 <-> UDP + (GlcNAc)3(Man)5(Asn)1  (cytosol)

11. R05984_c
   2 H2O + (GlcNAc)3(Man)5(Asn)1 <-> 2 man + (GlcNAc)3(Man)3(Asn)1  (cytosol)

12. R05985
   UDP-N-acetylglucosamine + (GlcNAc)3(Man)3(Asn)1 <-> UDP + (GlcNAc)4(Man)3(Asn)1  (cytosol)

13. R05986
   UDP-N-acetylglucosamine + (GlcNAc)4(Man)3(Asn)1 <-> UDP + (GlcNAc)5(Man)3(Asn)1  (cytosol)

14. R05987
   UDP-N-acetylglucosamine + (GlcNAc)4(Man)3(Asn)1 <-> UDP + (GlcNAc)5(Man)3(Asn)1  (cytosol)

15. R05991
   UDP-N-acetylglucosamine + (GlcNAc)5(Man)3(Asn)1 <-> UDP + (GlcNAc)6(Man)3(Asn)1  (cytosol)

16. R05992
   UDP-N-acetylglucosamine + (GlcNAc)6(Man)3(Asn)1 <-> UDP + (GlcNAc)7(Man)3(Asn)1  (cytosol)

17. R05988
   GDP-L-fucose + (GlcNAc)4(Man)3(Asn)1 <-> GDP + (GlcNAc)4(LFuc)1(Man)3(Asn)1  (cytosol)

18. R05989
   2 UDP-galactose + (GlcNAc)4(LFuc)1(Man)3(Asn)1 <-> 2 UDP + (Gal)2(GlcNAc)4(LFuc)1(Man)3(Asn)1  (cytosol)

19. CMP-N-acetylneuraminate:beta-D-galactosyl 1,4-N-acetyl-beta-D-glucosamine alpha 2,6-N-acetylneuraminyltransferase
   2 CMP-N-acetylneuraminate + (Gal)2(GlcNAc)4(LFuc)1(Man)3(Asn)1 <-> 2 CMP + DS 3  (cytosol)

20. UDP-N-acetyl-D-glucosamine:dolichyl-phosphate N-acetyl-D-glucosamine
   UDP-N-acetyl-D-glucosamine + Dolichyl phosphate <-> UMP C9H11N2O9P + N-Acetyl-D-glucosaminyldiphosphodolichol, human liver homolog  (cytosol)

21. UDP-N-acetyl-D-glucosamine:dolichyl-phosphate N-acetyl-D-glucosamine
   UDP-N-acetyl-D-glucosamine + Dolichyl phosphate <-> UMP C9H11N2O9P + N-Acetyl-D-glucosaminyldiphosphodolichol  (cytosol)

22. R05970
   UDP-N-acetylglucosamine + N-Acetyl-D-glucosaminyldiphosphodolichol <-> UDP + N,N'-Chitobiosyldiphosphodolichol  (cytosol)

23. R05972
   N,N'-Chitobiosyldiphosphodolichol + GDP-mannose <-> GDP + (GlcNAc)2(Man)1(PP-Dol)1  (cytosol)

24. R05973_c
   GDP-mannose + (GlcNAc)2(Man)1(PP-Dol)1 <-> GDP + (GlcNAc)2(Man)2(PP-Dol)1  (cytosol)

25. R06238
   GDP-mannose + (GlcNAc)2(Man)2(PP-Dol)1 <-> GDP + (GlcNAc)2(Man)3(PP-Dol)1  (cytosol)

26. R06127
   GDP-mannose + (GlcNAc)2(Man)3(PP-Dol)1 <-> GDP + (GlcNAc)2(Man)4(PP-Dol)1  (cytosol)

27. glycosyl transferase family 1 protein
   GDP-mannose + (GlcNAc)2(Man)4(PP-Dol)1 <-> GDP + (GlcNAc)2(Man)5(PP-Dol)1  (cytosol)

28. R06258_c
   Dolichyl phosphate D-mannose + (GlcNAc)2(Man)5(PP-Dol)1 <-> Dolichyl phosphate + (GlcNAc)2(Man)6(PP-Dol)1  (cytosol)

29. R06259_c
   Dolichyl phosphate D-mannose + (GlcNAc)2(Man)6(PP-Dol)1 <-> Dolichyl phosphate + (GlcNAc)2(Man)7(PP-Dol)1  (cytosol)

30. R06260
   Dolichyl phosphate D-mannose + (GlcNAc)2(Man)7(PP-Dol)1 <-> Dolichyl phosphate + (GlcNAc)2(Man)8(PP-Dol)1  (cytosol)

31. R06261_c
   Dolichyl phosphate D-mannose + (GlcNAc)2(Man)8(PP-Dol)1 <-> Dolichyl phosphate + (GlcNAc)2(Man)9(PP-Dol)1  (cytosol)

32. R06262_c
   (GlcNAc)2(Man)9(PP-Dol)1 + Dolichyl D-glucosyl phosphate <-> Dolichyl phosphate + (Glc)1(GlcNAc)2(Man)9(PP-Dol)1  (cytosol)

33. R06263_c
   Dolichyl D-glucosyl phosphate + (Glc)1(GlcNAc)2(Man)9(PP-Dol)1 <-> Dolichyl phosphate + (Glc)2(GlcNAc)2(Man)9(PP-Dol)1  (cytosol)

34. R06264_c
   Dolichyl D-glucosyl phosphate + (Glc)2(GlcNAc)2(Man)9(PP-Dol)1 <-> Dolichyl phosphate + (Glc)3(GlcNAc)2(Man)9(PP-Dol)1  (cytosol)

35. R05976_c
   Protein asparagine + (Glc)3(GlcNAc)2(Man)9(PP-Dol)1 <-> Dolichol diphosphate, human liver homolog + (Glc)3(GlcNAc)2(Man)9(Asn)1  (cytosol)

36. GDPmannose:dolichyl-phosphate O-beta-D-mannosyltransferase
   GDP-D-mannose + Dolichyl phosphate <-> GDP C10H12N5O11P2 + Dolichyl phosphate D-mannose, human liver homolog  (cytosol)